Starch and sucrose metabolism in Staphylococcus aureus M0831
Subsystem of AGORA2 Staphylococcus aureus M0831, a genome-scale metabolic model of Staphylococcus aureus M0831, version 2.01. It holds 5 reactions and 3 genes.

1. beta-fructofuranosidase (FFSD), EC 3.2.1.26
   H2O + Sucrose 6-phosphate -> D-Fructose + D-Glucose 6-phosphate  (cytosol)
   MetaNetX MNXR82862

2. Alpha-Glucosidase (MALT), EC 3.2.1.20
   H2O + Maltose -> 2 D-glucose  (cytosol)
   Genes: B464_RS09105
   KEGG R00028; MetaNetX MNXR101350

3. maltose-6-phosphate hydrolase (MALT6PH), EC 3.2.1.122
   H2O + Maltose 6-phosphate -> D-Glucose 6-phosphate + D-glucose  (cytosol)
   MetaNetX MNXR93691

4. maltose O-acetyltransferase (MALTATr), EC 2.3.1.79
   Acetyl-CoA + Maltose <-> Acetyl-maltose + CoA  (cytosol)
   Genes: B464_RS14945
   MetaNetX MNXR3392

5. trehalose-6-phosphate hydrolase (TRE6PH), EC 3.2.1.93
   H2O + alpha,alpha-Trehalose 6-phosphate -> D-Glucose 6-phosphate + D-glucose  (cytosol)
   Genes: B464_RS18325
   MetaNetX MNXR93690